One subsystem of SRR9274778.asm1 (Gibbons-Lab/2021_microbiome_course_data), a genome-scale metabolic model of an organism or community that the file does not name: 94 reactions and 3 genes.
The model file names no subsystems; reactions are grouped by the subsystem or pathway that their identifiers have in BiGG, VMH, KEGG or MetaCyc, so a group may be only a fragment of its pathway.

1. 3 Hydroxyacyl ACPCoA Transacylase
   (R)-3-Hydroxyoctanoyl-[acyl-carrier protein] + CoA <=> Acyl carrier protein + (R)-Hydroxyoctanoyl-CoA  (cytosol)

2. 3 hydroxyacyl Coa dehydratase   3R  3 hydroxyoctanoyl CoA
   (R)-Hydroxyoctanoyl-CoA <=> H2O + Trans-Oct-2-enoyl-CoA  (cytosol)
   Genes: k141_133_1

3. R hydroxy acyl CoA thioesterase  C80
   (R)-Hydroxyoctanoyl-CoA + H2O => 3 hydroxyoctanoic acid + CoA + H+  (cytosol)

4. R 3 Hydroxyacid Acyl CoA Synthetase  C80
   3 hydroxyoctanoic acid + ATP + CoA => (R)-Hydroxyoctanoyl-CoA + AMP + Diphosphate  (cytosol)
   Genes: k141_194_105

5. 3R  3 Hydroxyacyl CoANADP oxidoreductase, EC 1.1.1.36
   3-Oxooctanoyl-CoA + H+ + NADPH <=> (R)-Hydroxyoctanoyl-CoA + NADP+  (cytosol)
   Genes: k141_221_122

6. R 3 Hydroxyacid Acyl CoA Synthetase  C40
   ATP + (R)-3-Hydroxybutanoate + CoA => (R)-3-Hydroxybutyryl-CoA + AMP + Diphosphate  (cytosol)
   Genes: k141_194_105

7. 3R  3 Hydroxyacyl CoANADP oxidoreductase, EC 1.1.1.36
   3-Oxodecanoyl-CoA + H+ + NADPH <=> (R)-Hydroxydecanoyl-CoA + NADP+  (cytosol)
   Genes: k141_221_122

8. 3 hydroxyacyl Coa dehydratase   3R  3 hydroxydecanoyl CoA
   (R)-Hydroxydecanoyl-CoA <=> Trans-Dec-2-enoyl-CoA + H2O  (cytosol)
   Genes: k141_133_1

9. R hydroxy acyl CoA thioesterase  C100
   (R)-Hydroxydecanoyl-CoA + H2O => 3 hydroxydecanoic acid + CoA + H+  (cytosol)

10. R 3 Hydroxyacid Acyl CoA Synthetase  C100
   3 hydroxydecanoic acid + ATP + CoA => (R)-Hydroxydecanoyl-CoA + AMP + Diphosphate  (cytosol)
   Genes: k141_194_105

11. R  Hydroxyacyl CoANADP oxidoreductase
   3-Oxododecanoyl-CoA + H+ + NADPH <=> (R)-3-Hydroxydodecanoyl-CoA + NADP+  (cytosol)
   Genes: k141_221_122

12. 3 hydroxyacyl Coa dehydratase   3R  3 hydroxydodecanoyl CoA
   (R)-3-Hydroxydodecanoyl-CoA <=> Trans-Dodec-2-enoyl-CoA + H2O  (cytosol)
   Genes: k141_133_1

13. R hydroxy acyl CoA thioesterase  C120
   (R)-3-Hydroxydodecanoyl-CoA + H2O => 3 Hydroxydodecanoic acid + CoA + H+  (cytosol)

14. R 3 Hydroxyacid Acyl CoA Synthetase  C120
   3 Hydroxydodecanoic acid + ATP + CoA => (R)-3-Hydroxydodecanoyl-CoA + AMP + Diphosphate  (cytosol)
   Genes: k141_194_105

15. R  Hydroxyacyl CoANADP oxidoreductase
   3 oxo 5Z dodedecenyl CoA + H+ + NADPH <=> (R)-Hydroxydodecanoyl-5-en-CoA + NADP+  (cytosol)
   Genes: k141_221_122

16. 3 hydroxyacyl Coa dehydratase   3R  3 hydroxy  5Z  dodedecenyl CoA
   (R)-Hydroxydodecanoyl-5-en-CoA <=> Trans cis dodedeca 2 5 dienoyl CoA + H2O  (cytosol)
   Genes: k141_133_1

17. R hydroxy acyl CoA thioesterase  C121
   (R)-Hydroxydodecanoyl-5-en-CoA + H2O => 3 Hydroxydodecanoic 5 en acid + CoA + H+  (cytosol)

18. R 3 Hydroxyacid Acyl CoA Synthetase  C121
   3 Hydroxydodecanoic 5 en acid + ATP + CoA => (R)-Hydroxydodecanoyl-5-en-CoA + AMP + Diphosphate  (cytosol)
   Genes: k141_194_105

19. R  Hydroxyacyl CoANADP oxidoreductase
   3 oxo 6Z dodedecenyl CoA + H+ + NADPH <=> 3 hydroxy 6Z dodedecenyl CoA + NADP+  (cytosol)
   Genes: k141_221_122

20. 3 hydroxyacyl Coa dehydratase   R  3 hydroxy  6Z  dodedecenyl CoA
   3 hydroxy 6Z dodedecenyl CoA <=> Trans cis dodedec 2 6 dienoyl CoA + H2O  (cytosol)
   Genes: k141_133_1

21. R hydroxy acyl CoA thioesterase  C121d6
   3 hydroxy 6Z dodedecenyl CoA + H2O => 3 Hydroxydodecanoic 6 en acid + CoA + H+  (cytosol)

22. R 3 Hydroxyacid Acyl CoA Synthetase  C121d6
   3 Hydroxydodecanoic 6 en acid + ATP + CoA => 3 hydroxy 6Z dodedecenyl CoA + AMP + Diphosphate  (cytosol)
   Genes: k141_194_105

23. 3R  3 Hydroxyacyl CoANADP oxidoreductase, EC 1.1.1.36
   3-Oxotetradecanoyl-CoA + H+ + NADPH <=> (R)-3-hydroxytetradecanoyl-coa + NADP+  (cytosol)
   Genes: k141_221_122

24. 3 hydroxyacyl Coa dehydratase   3R  3 hydroxytetradecanoyl CoA
   (R)-3-hydroxytetradecanoyl-coa <=> H2O + Trans-Tetradec-2-enoyl-CoA  (cytosol)
   Genes: k141_133_1

25. R hydroxy acyl CoA thioesterase  C140
   (R)-3-hydroxytetradecanoyl-coa + H2O => 3 Hydroxytetradecanoic acid + CoA + H+  (cytosol)

26. R 3 Hydroxyacid Acyl CoA Synthetase  C140
   3 Hydroxytetradecanoic acid + ATP + CoA => (R)-3-hydroxytetradecanoyl-coa + AMP + Diphosphate  (cytosol)
   Genes: k141_194_105

27. R  Hydroxyacyl CoANADP oxidoreductase
   3 oxo 5Z tetradecenyl CoA + H+ + NADPH <=> 3 hydroxy 5Z tetradecenyl CoA + NADP+  (cytosol)
   Genes: k141_221_122

28. 3 hydroxyacyl Coa dehydratase   3R  3 hydroxy  5Z  tetradecenyl CoA
   3 hydroxy 5Z tetradecenyl CoA <=> H2O + Trans cis tetradeca 2 5 dienoyl CoA  (cytosol)
   Genes: k141_133_1

29. R hydroxy acyl CoA thioesterase  C141
   3 hydroxy 5Z tetradecenyl CoA + H2O => 3 hydroxy 5Z tetradecenic acid + CoA + H+  (cytosol)

30. R 3 Hydroxyacid Acyl CoA Synthetase  C141
   3 hydroxy 5Z tetradecenic acid + ATP + CoA => 3 hydroxy 5Z tetradecenyl CoA + AMP + Diphosphate  (cytosol)
   Genes: k141_194_105

31. R  Hydroxyacyl CoANADP oxidoreductase
   3 oxo 7Z tetradecenyl CoA + H+ + NADPH <=> (R)-3-hydroxy-cis-myristol-7-eoyl-CoA + NADP+  (cytosol)
   Genes: k141_221_122

32. 3 hydroxyacyl Coa dehydratase   3R  3 hydroxy  7Z  tetradecenyl CoA
   (R)-3-hydroxy-cis-myristol-7-eoyl-CoA <=> H2O + Trans cis tetradeca 2 7 dienoyl CoA  (cytosol)
   Genes: k141_133_1

33. R hydroxy acyl CoA thioesterase  C141
   (R)-3-hydroxy-cis-myristol-7-eoyl-CoA + H2O => 3 hydroxy cis myristol 7 en + CoA + H+  (cytosol)

34. R 3 Hydroxyacid Acyl CoA Synthetase  C141
   3 hydroxy cis myristol 7 en + ATP + CoA => (R)-3-hydroxy-cis-myristol-7-eoyl-CoA + AMP + Diphosphate  (cytosol)
   Genes: k141_194_105

35. R  Hydroxyacyl CoANADP oxidoreductase
   3 oxo 5Z 8Z tetradec dienyl CoA + H+ + NADPH <=> 3 hydroxy 5Z 8Z tetradecedienyl CoA + NADP+  (cytosol)
   Genes: k141_221_122

36. 3 hydroxyacyl Coa dehydratase   3R  3 hydroxy 5Z 8Z  tetradecedienyl CoA
   3 hydroxy 5Z 8Z tetradecedienyl CoA <=> H2O + Trans cis cis tetradec 2 5 8 trienoyl CoA  (cytosol)
   Genes: k141_133_1

37. R hydroxy acyl CoA thioesterase  C142
   3 hydroxy 5Z 8Z tetradecedienyl CoA + H2O => 3 hydroxy 5Z 8Z tetradecedienic acid + CoA + H+  (cytosol)

38. R 3 Hydroxyacid Acyl CoA Synthetase  C142
   3 hydroxy 5Z 8Z tetradecedienic acid + ATP + CoA => 3 hydroxy 5Z 8Z tetradecedienyl CoA + AMP + Diphosphate  (cytosol)
   Genes: k141_194_105

39. 3R  3 Hydroxyacyl CoANADP oxidoreductase, EC 1.1.1.36
   3-Oxohexanoyl-CoA + H+ + NADPH <=> (R)-Hydroxyhexanoyl-CoA + NADP+  (cytosol)
   Genes: k141_221_122

40. 3 hydroxyacyl Coa dehydratase   3R  3 hydroxyhexanoyl CoA
   (R)-Hydroxyhexanoyl-CoA <=> H2O + Trans-Hex-2-enoyl-CoA  (cytosol)
   Genes: k141_133_1

41. R hydroxy acyl CoA thioesterase  C60
   (R)-Hydroxyhexanoyl-CoA + H2O => 3 hydroxyhexanoic acid + CoA + H+  (cytosol)

42. R 3 Hydroxyacid Acyl CoA Synthetase  C60
   3 hydroxyhexanoic acid + ATP + CoA => (R)-Hydroxyhexanoyl-CoA + AMP + Diphosphate  (cytosol)
   Genes: k141_194_105

43. 3R  3 Hydroxyacyl CoANADP oxidoreductase
   3 oxoheptanoyl CoA + H+ + NADPH <=> 3 Hydroxyheptanoyl CoA + NADP+  (cytosol)
   Genes: k141_221_122

44. 3 hydroxyacyl Coa dehydratase   3R  3 hydroxyheptanoyl CoA
   3 Hydroxyheptanoyl CoA <=> H2O + Hep 2 enoyl CoA  (cytosol)
   Genes: k141_133_1

45. R hydroxy acyl CoA thioesterase  C70
   3 Hydroxyheptanoyl CoA + H2O => 3 hydroxyheptanoic acid + CoA + H+  (cytosol)

46. R 3 Hydroxyacid Acyl CoA Synthetase  C70
   3 hydroxyheptanoic acid + ATP + CoA => 3 Hydroxyheptanoyl CoA + AMP + Diphosphate  (cytosol)
   Genes: k141_194_105

47. 3R  3 Hydroxyacyl CoANADP oxidoreductase
   3 Oxononanoyl CoA + H+ + NADPH <=> 3 Hydroxynonanoyl CoA + NADP+  (cytosol)
   Genes: k141_221_122

48. 3 hydroxyacyl Coa dehydratase   3R  3 hydroxynonanoyl CoA
   3 Hydroxynonanoyl CoA <=> H2O + Nona 2 enoyl CoA  (cytosol)
   Genes: k141_133_1

49. R hydroxy acyl CoA thioesterase  C90
   3 Hydroxynonanoyl CoA + H2O => 3 hydroxynonanoic acid + CoA + H+  (cytosol)

50. R 3 Hydroxyacid Acyl CoA Synthetase  C90
   3 hydroxynonanoic acid + ATP + CoA => 3 Hydroxynonanoyl CoA + AMP + Diphosphate  (cytosol)
   Genes: k141_194_105

51. R  Hydroxyacyl CoANADP oxidoreductase
   3 Oxophenyldecanoyl CoA + H+ + NADPH <=> 3 Hydroxyphenyldecanoyl CoA + NADP+  (cytosol)
   Genes: k141_221_122

52. 3 hydroxyacyl Coa dehydratase   3R  3 hydroxyphenyldecanoyl CoA
   3 Hydroxyphenyldecanoyl CoA <=> H2O + Phenyl deca 2 enoyl CoA  (cytosol)
   Genes: k141_133_1

53. R hydroxy phenyl acyl CoA thioesterase  Phenyl C100
   3 Hydroxyphenyldecanoyl CoA + H2O => 3 Hydroxy 10 phenyldecanoic acid + CoA + H+  (cytosol)

54. R 3 Hydroxyacid Acyl CoA Synthetase  Phenyl C100
   3 Hydroxy 10 phenyldecanoic acid + ATP + CoA => 3 Hydroxyphenyldecanoyl CoA + AMP + Diphosphate  (cytosol)
   Genes: k141_194_105

55. R  Hydroxyacyl CoANADP oxidoreductase
   3 Oxophenylbutanoyl CoA + H+ + NADPH <=> 3 Hydroxyphenylbutanoyl CoA + NADP+  (cytosol)
   Genes: k141_221_122

56. 3 hydroxyacyl Coa dehydratase   3R  3 hydroxyphenylbutanoyl CoA
   3 Hydroxyphenylbutanoyl CoA <=> H2O + 4 Phenyl but 2 enoyl CoA  (cytosol)
   Genes: k141_133_1

57. R hydroxy phenyl acyl CoA thioesterase  Phenyl C40
   3 Hydroxyphenylbutanoyl CoA + H2O => 3 Hydroxyphenylbutanoic acid + CoA + H+  (cytosol)

58. R 3 Hydroxyacid Acyl CoA Synthetase  Phenyl C40
   3 Hydroxyphenylbutanoic acid + ATP + CoA => 3 Hydroxyphenylbutanoyl CoA + AMP + Diphosphate  (cytosol)
   Genes: k141_194_105

59. R  Hydroxyacyl CoANADP oxidoreductase
   3 Oxophenylpentanoyl CoA + H+ + NADPH <=> 3 Hydroxyphenylpentanoyl CoA + NADP+  (cytosol)
   Genes: k141_221_122

60. 3 hydroxyacyl Coa dehydratase   3R  3 hydroxyphenylpentanoyl CoA
   3 Hydroxyphenylpentanoyl CoA <=> H2O + Phenyl pent 2 enoyl CoA  (cytosol)
   Genes: k141_133_1

61. R hydroxy phenyl acyl CoA thioesterase  Phenyl C50
   3 Hydroxyphenylpentanoyl CoA + H2O => 3 Hydroxy 5 phenylpentanoic acic + CoA + H+  (cytosol)

62. R 3 Hydroxyacid Acyl CoA Synthetase  Phenyl C50
   3 Hydroxy 5 phenylpentanoic acic + ATP + CoA => 3 Hydroxyphenylpentanoyl CoA + AMP + Diphosphate  (cytosol)
   Genes: k141_194_105

63. R  Hydroxyacyl CoANADP oxidoreductase
   3 Oxophenylhexanoyl CoA + H+ + NADPH <=> 3 Hydroxyphenylhexanoyl CoA + NADP+  (cytosol)
   Genes: k141_221_122

64. 3 hydroxyacyl Coa dehydratase   3R  3 hydroxyphenylhexanoyl CoA
   3 Hydroxyphenylhexanoyl CoA <=> H2O + Phenyl hexa 2 enoyl CoA  (cytosol)
   Genes: k141_133_1

65. R hydroxy phenyl acyl CoA thioesterase  Phenyl C60
   3 Hydroxyphenylhexanoyl CoA + H2O => 3 Hydroxy 6 phenylhexanoic acid + CoA + H+  (cytosol)

66. R 3 Hydroxyacid Acyl CoA Synthetase  Phenyl C60
   3 Hydroxy 6 phenylhexanoic acid + ATP + CoA => 3 Hydroxyphenylhexanoyl CoA + AMP + Diphosphate  (cytosol)
   Genes: k141_194_105

67. R  Hydroxyacyl CoANADP oxidoreductase
   3 Oxophenylheptanoyl CoA + H+ + NADPH <=> 3 Hydroxyphenylheptanoyl CoA + NADP+  (cytosol)
   Genes: k141_221_122

68. 3 hydroxyacyl Coa dehydratase   3R  3 hydroxyphenylheptanoyl CoA
   3 Hydroxyphenylheptanoyl CoA <=> H2O + Phenyl hepta 2 enoyl CoA  (cytosol)
   Genes: k141_133_1

69. R hydroxy phenyl acyl CoA thioesterase  Phenyl C70
   3 Hydroxyphenylheptanoyl CoA + H2O => 3 Hydroxy 7 phenylheptanoic acid + CoA + H+  (cytosol)

70. R 3 Hydroxyacid Acyl CoA Synthetase  Phenyl C70
   3 Hydroxy 7 phenylheptanoic acid + ATP + CoA => 3 Hydroxyphenylheptanoyl CoA + AMP + Diphosphate  (cytosol)
   Genes: k141_194_105

71. R  Hydroxyacyl CoANADP oxidoreductase
   3 Oxophenyloctanoyl CoA + H+ + NADPH <=> 3 Hydroxyphenyloctanoyl CoA + NADP+  (cytosol)
   Genes: k141_221_122

72. 3 hydroxyacyl Coa dehydratase   3R  3 hydroxyphenyloctanoyl CoA
   3 Hydroxyphenyloctanoyl CoA <=> H2O + Phenyl octa 2 enoyl CoA  (cytosol)
   Genes: k141_133_1

73. R hydroxy phenyl acyl CoA thioesterase  Phenyl C80
   3 Hydroxyphenyloctanoyl CoA + H2O => 3 Hydroxy 8 phenyloctanoic acid + CoA + H+  (cytosol)

74. R 3 Hydroxyacid Acyl CoA Synthetase  Phenyl C80
   3 Hydroxy 8 phenyloctanoic acid + ATP + CoA => 3 Hydroxyphenyloctanoyl CoA + AMP + Diphosphate  (cytosol)
   Genes: k141_194_105

75. R  Hydroxyacyl CoANADP oxidoreductase
   3 Oxophenylnonanoyl CoA + H+ + NADPH <=> 3 Hydroxyphenylnonanoyl CoA + NADP+  (cytosol)
   Genes: k141_221_122

76. 3 hydroxyacyl Coa dehydratase   3R  3 hydroxyphenylnonanoyl CoA
   3 Hydroxyphenylnonanoyl CoA <=> H2O + Phenyl nona 2 enoyl CoA  (cytosol)
   Genes: k141_133_1

77. R hydroxy phenyl acyl CoA thioesterase  Phenyl C90
   3 Hydroxyphenylnonanoyl CoA + H2O => 3 Hydroxy 9 phenylnonanoic acid + CoA + H+  (cytosol)

78. R 3 Hydroxyacid Acyl CoA Synthetase  Phenyl C90
   3 Hydroxy 9 phenylnonanoic acid + ATP + CoA => 3 Hydroxyphenylnonanoyl CoA + AMP + Diphosphate  (cytosol)
   Genes: k141_194_105

79. R  Hydroxyacyl CoANADP oxidoreductase
   3 Oxo 6 acetylthiohexanoyl CoA + H+ + NADPH <=> 3 Hydroxy 6 acetylthiohexanoyl CoA + NADP+  (cytosol)
   Genes: k141_221_122

80. 3 hydroxyacyl Coa dehydratase   3R  3 hydroxy 6 acetylthiohexanoyl CoA
   3 Hydroxy 6 acetylthiohexanoyl CoA <=> 6 acetylthiohex 2 enoyl CoA + H2O  (cytosol)
   Genes: k141_133_1

81. R hydroxy acetylthio acyl CoA thioesterase  Acetylthio C60
   3 Hydroxy 6 acetylthiohexanoyl CoA + H2O => 3 Hydroxy 6acetylthiohexanoic acid + CoA + H+  (cytosol)

82. R 3 Hydroxyacid Acyl CoA Synthetase  Acetylthio C60
   3 Hydroxy 6acetylthiohexanoic acid + ATP + CoA => 3 Hydroxy 6 acetylthiohexanoyl CoA + AMP + Diphosphate  (cytosol)
   Genes: k141_194_105

83. R 3 Hydroxyacid Acyl CoA Synthetase  C101
   3 Hydroxy 4Z decenic acid + ATP + CoA => 3 Hydroxy 4Z decenoyl CoA + AMP + Diphosphate  (cytosol)
   Genes: k141_194_105

84. 3 hydroxyacyl Coa dehydratase   R  3 hydroxy  4Z  decenyl CoA
   3 Hydroxy 4Z decenoyl CoA <=> 2 trans 4 cis decadienoyl CoA + H2O  (cytosol)
   Genes: k141_133_1

85. R hydroxy phenyl acyl CoA thioesterase  C101
   3 Hydroxy 4Z decenoyl CoA + H2O => 3 Hydroxy 4Z decenic acid + CoA + H+  (cytosol)

86. R 3 Hydroxyacid Acyl CoA Synthetase  C160
   3 Hydroxyhexadecanoic acid + ATP + CoA => 3 Hydroxyhexadecanoyl CoA + AMP + Diphosphate  (cytosol)
   Genes: k141_194_105

87. 3 hydroxyacyl Coa dehydratase   3R  3 hydroxyhexadecanoyl CoA
   3 Hydroxyhexadecanoyl CoA <=> H2O + Trans-Hexadec-2-enoyl-CoA  (cytosol)
   Genes: k141_133_1

88. R hydroxy acyl CoA thioesterase  C160
   3 Hydroxyhexadecanoyl CoA + H2O => 3 Hydroxyhexadecanoic acid + CoA + H+  (cytosol)

89. R 3 Hydroxyacid Acyl CoA Synthetase  C50
   3 Hydroxypentanoic acid + ATP + CoA => 3 Hydroxpypentoyl CoA + AMP + Diphosphate  (cytosol)
   Genes: k141_194_105

90. 3 hydroxyacyl Coa dehydratase   3R  3 hydroxypentanoyl CoA
   3 Hydroxpypentoyl CoA <=> H2O + Pent-2-enoyl-CoA  (cytosol)
   Genes: k141_133_1

91. R hydroxy acyl CoA thioesterase  C50
   3 Hydroxpypentoyl CoA + H2O => 3 Hydroxypentanoic acid + CoA + H+  (cytosol)

92. R 3 Hydroxyacid Acyl CoA Synthetase  Acetylthio C40
   3 Hydroxy 4 acetylthiobutanoic acid + ATP + CoA => 3 Hydroxy 4 acetylthiobutanyl CoA + AMP + Diphosphate  (cytosol)
   Genes: k141_194_105

93. 3 hydroxyacyl Coa dehydratase   3R  3 hydroxy 4 acetylthiobutanoyl CoA
   3 Hydroxy 4 acetylthiobutanyl CoA <=> 4 acetylthiobut 2 enoyl CoA + H2O  (cytosol)
   Genes: k141_133_1

94. R hydroxy acetylthio acyl CoA thioesterase  Acetylthio C40
   3 Hydroxy 4 acetylthiobutanyl CoA + H2O => 3 Hydroxy 4 acetylthiobutanoic acid + CoA + H+  (cytosol)

Subsystem: PHAs Metabolism